AGORA2 Staphylococcus aureus M1223: Starch and sucrose metabolism
Organism: Staphylococcus aureus M1223
5 reactions and 3 genes.

reaction | equation | compartment | EC | gene rule | PMID
FFSD: beta-fructofuranosidase | H2O + Sucrose 6-phosphate -> D-Fructose + D-Glucose 6-phosphate | cytosol | 3.2.1.26 | - | -
MALT: Alpha-Glucosidase | H2O + Maltose -> 2 D-glucose | cytosol | 3.2.1.20 | WWA_RS14735 | -
MALT6PH: maltose-6-phosphate hydrolase | H2O + Maltose 6-phosphate -> D-Glucose 6-phosphate + D-glucose | cytosol | 3.2.1.122 | - | -
MALTATr: maltose O-acetyltransferase | Acetyl-CoA + Maltose <-> Acetyl-maltose + CoA | cytosol | 2.3.1.79 | WWA_RS06170 | -
TRE6PH: trehalose-6-phosphate hydrolase | H2O + alpha,alpha-Trehalose 6-phosphate -> D-Glucose 6-phosphate + D-glucose | cytosol | 3.2.1.93 | WWA_RS09210 | -